AGORA2 Ruminococcaceae nov ERR1203965: Butanoate metabolism
Organism: Ruminococcaceae nov ERR1203965
3 reactions and 7 genes.

reaction | equation | compartment | EC | gene rule | PMID
acyl-CoA dehydrogenase (butanoyl-CoA) | crotonoyl-CoA(4-) + H+ + NADH <-> Butanoyl-CoA + NAD+ | cytosol | 1.3.8.1 | ERR1203965.contigs.RAST.CDS.2145 or ERR1203965.contigs.RAST.CDS.2233 or ERR1203965.contigs.RAST.CDS.2236 | -
Butyrate kinase, reversible | ATP + Butyrate <-> ADP + Butanoyl phosphate | cytosol | 2.7.2.7 | ERR1203965.contigs.RAST.CDS.124 | -
acetoacetyl-CoA reductase | Acetoacetyl-CoA + H+ + NADPH <-> (S)-3-hydroxybutanoyl-CoA(4-) + NADP+ | cytosol | 1.1.1.36 | ERR1203965.contigs.RAST.CDS.2146 or ERR1203965.contigs.RAST.CDS.495 or ERR1203965.contigs.RAST.CDS.1143 | -